AGORA2 Escherichia coli KTE13: Fatty acid biosynthesis
Organism: Escherichia coli KTE13
3 reactions and 2 genes.

1. 3-Hydroxy-OPC4-CoA :NAD+ Oxidoreductase (HOPC4OR)
   3-Hydroxy-OPC4-CoA + Nicotinamide adenine dinucleotide <-> 3-Oxo-OPC4-CoA + proton + Nicotinamide adenine dinucleotide - reduced  (cytosol)
   Genes: WAY_RS11625 or WAY_RS03910

2. 3-Hydroxy-OPC6-CoA:NAD+ Oxidoreductase (HOPC6OR)
   3-Hydroxy-OPC6-CoA + Nicotinamide adenine dinucleotide <-> 3-Oxo-OPC6-CoA + proton + Nicotinamide adenine dinucleotide - reduced  (cytosol)
   Genes: WAY_RS03910 or WAY_RS11625

3. 3-Hydroxy-OPC8-CoA:NAD+ Oxidoreductase (HOPC8OR)
   3-Hydroxy-OPC8-CoA + Nicotinamide adenine dinucleotide <-> 3-Oxo-OPC8-CoA + proton + Nicotinamide adenine dinucleotide - reduced  (cytosol)
   Genes: WAY_RS03910 or WAY_RS11625